Reactions with no subsystem in an organism or community that the file does not name (part 3 of 3)
Subsystem of FNEB6-bin-2_model_KBase_model (celawson87/reverseEcology), a genome-scale metabolic model of an organism or community that the file does not name. It holds 307 reactions and 234 genes.

207. FACOAL170(anteiso), EC 6.2.1.3
   ATP + CoA + fa12 => PPi + AMP + fa12coa  (cytosol_0)
   Genes: FNEB6-bin-2.genome.CDS.3438

208. Protein biosynthesis
   => Protein biosynthesis  (cytosol_0)
   Genes: (FNEB6-bin-2.genome.CDS.2183) and (FNEB6-bin-2.genome.CDS.2603) and (FNEB6-bin-2.genome.CDS.1938) and (FNEB6-bin-2.genome.CDS.3317) and (FNEB6-bin-2.genome.CDS.2633) and (FNEB6-bin-2.genome.CDS.3316) and (FNEB6-bin-2.genome.CDS.3219) and (FNEB6-bin-2.genome.CDS.2728 or FNEB6-bin-2.genome.CDS.2411 or FNEB6-bin-2.genome.CDS.1944) and (FNEB6-bin-2.genome.CDS.1590) and (FNEB6-bin-2.genome.CDS.3510) and (FNEB6-bin-2.genome.CDS.3220) and (FNEB6-bin-2.genome.CDS.2608) and (FNEB6-bin-2.genome.CDS.2621) and (FNEB6-bin-2.genome.CDS.2964) and (FNEB6-bin-2.genome.CDS.3506) and (FNEB6-bin-2.genome.CDS.3709) and (FNEB6-bin-2.genome.CDS.3222) and (FNEB6-bin-2.genome.CDS.2948) and (FNEB6-bin-2.genome.CDS.3312) and (FNEB6-bin-2.genome.CDS.3464) and (FNEB6-bin-2.genome.CDS.3493) and (FNEB6-bin-2.genome.CDS.3223) and (FNEB6-bin-2.genome.CDS.2641) and (FNEB6-bin-2.genome.CDS.2221) and (FNEB6-bin-2.genome.CDS.3287) and (FNEB6-bin-2.genome.CDS.2640) and (FNEB6-bin-2.genome.CDS.2604) and (FNEB6-bin-2.genome.CDS.2679) and (FNEB6-bin-2.genome.CDS.2634) and (FNEB6-bin-2.genome.CDS.3583) and (FNEB6-bin-2.genome.CDS.2613) and (FNEB6-bin-2.genome.CDS.2511) and (FNEB6-bin-2.genome.CDS.1937) and (FNEB6-bin-2.genome.CDS.1947) and (FNEB6-bin-2.genome.CDS.2607) and (FNEB6-bin-2.genome.CDS.2950) and (FNEB6-bin-2.genome.CDS.3230) and (FNEB6-bin-2.genome.CDS.2932) and (FNEB6-bin-2.genome.CDS.2611) and (FNEB6-bin-2.genome.CDS.2635) and (FNEB6-bin-2.genome.CDS.2943) and (FNEB6-bin-2.genome.CDS.2637) and (FNEB6-bin-2.genome.CDS.2222) and (FNEB6-bin-2.genome.CDS.2099) and (FNEB6-bin-2.genome.CDS.2619) and (FNEB6-bin-2.genome.CDS.2996) and (FNEB6-bin-2.genome.CDS.2614) and (FNEB6-bin-2.genome.CDS.2942) and (FNEB6-bin-2.genome.CDS.2616) and (FNEB6-bin-2.genome.CDS.3336) and (FNEB6-bin-2.genome.CDS.2626) and (FNEB6-bin-2.genome.CDS.2617) and (FNEB6-bin-2.genome.CDS.1936) and (FNEB6-bin-2.genome.CDS.2219) and (FNEB6-bin-2.genome.CDS.2609) and (FNEB6-bin-2.genome.CDS.2625) and (FNEB6-bin-2.genome.CDS.2624) and (FNEB6-bin-2.genome.CDS.2200) and (FNEB6-bin-2.genome.CDS.2620) and (FNEB6-bin-2.genome.CDS.2612) and (FNEB6-bin-2.genome.CDS.2623) and (FNEB6-bin-2.genome.CDS.2618) and (FNEB6-bin-2.genome.CDS.2622) and (FNEB6-bin-2.genome.CDS.2615) and (FNEB6-bin-2.genome.CDS.2627) and (FNEB6-bin-2.genome.CDS.3703) and (FNEB6-bin-2.genome.CDS.3156) and (FNEB6-bin-2.genome.CDS.2088) and (FNEB6-bin-2.genome.CDS.2610) and (FNEB6-bin-2.genome.CDS.2949)

209. Steryl-ester acylhydrolase, EC 3.1.1.13
   H2O + Steryl ester <=> Carboxylic acid + H+ + Sterol  (cytosol_0)
   Genes: FNEB6-bin-2.genome.CDS.2840

210. aldehyde dehydrogenase (glyoxylate, NAD)
   H2O + NAD + Glyoxalate <=> NADH + 2 H+ + Oxalate  (cytosol_0)
   Genes: FNEB6-bin-2.genome.CDS.3681 or FNEB6-bin-2.genome.CDS.2691 or FNEB6-bin-2.genome.CDS.784 or FNEB6-bin-2.genome.CDS.3089

211. ATP:anthranilate N-adenylyltransferase, EC 2.7.7.55
   ATP + Anthranilate <=> PPi + H+ + N-Adenylylanthranilate  (cytosol_0)
   Genes: FNEB6-bin-2.genome.CDS.3466

212. 1-tetradec-7-enoyl-sn-glycerol 3-phosphate O-acyltransferase (n-C14:1), EC 2.3.1.51
   H+ + Tetradecenoyl-ACP + 1-tetradec-7-enoyl-sn-glycerol 3-phosphate => ACP + 1,2-ditetradec-7-enoyl-sn-glycerol 3-phosphate  (cytosol_0)
   Genes: FNEB6-bin-2.genome.CDS.3385 or FNEB6-bin-2.genome.CDS.3433 or FNEB6-bin-2.genome.CDS.3487

213. CDP-diacylglycerol synthetase (n-C14:1), EC 2.7.7.41
   CTP + 1,2-ditetradec-7-enoyl-sn-glycerol 3-phosphate <=> PPi + H+ + CDP-1,2-ditetradec-7-enoylglycerol  (cytosol_0)
   Genes: FNEB6-bin-2.genome.CDS.2968

214. Lysophospholipase L2 (2-acylglycerophosphoglycerol, n-C14:1), EC 3.1.1.5
   H2O + 2-Acyl-sn-glycero-3-phosphoglycerol tetradec-7-enoyl => H+ + Glycerophosphoglycerol + tetradecenoate  (cytosol_0)
   Genes: FNEB6-bin-2.genome.CDS.2034

215. Sepiapterin aminohydrolase, EC 3.5.4.24
   H2O + H+ + Sepiapterin <=> NH3 + Xanthopterin-B2  (cytosol_0)
   Genes: FNEB6-bin-2.genome.CDS.2172

216. Poly(glycerol-phosphate) alpha-glucosyltransferase, EC 2.4.1.52
   45 UDP-glucose + Prenol-45n teichoic acid <=> 45 UDP + Prenol-45n teichoic acid-glucose substituted  (cytosol_0)
   Genes: FNEB6-bin-2.genome.CDS.3441

217. anteisopentadecanoyl-lipoteichoic acid synthesis (n=24), linked, glucose substituted, EC 2.4.1.52
   24 UDP-glucose + Anteisopentadecanoyllipoteichoic acid (n=24), linked, unsubstituted <=> 24 UDP + Anteisopentadecanoyllipoteichoic acid (n=24), linked, glucose substituted  (cytosol_0)
   Genes: FNEB6-bin-2.genome.CDS.3441

218. UDPglucosamine 4-epimerase, EC 5.1.3.16
   UDP-glucosamine <=> UDP-galactosamine  (cytosol_0)
   Genes: FNEB6-bin-2.genome.CDS.3550

219. 1-octadec-7-enoyl-sn-glycerol 3-phosphate O-acyltransferase (n-C18:1), EC 2.3.1.51
   H+ + Octadecenoyl-ACP + 1-octadec-11-enoyl-sn-glycerol 3-phosphate => ACP + 1,2-dioctadec-11-enoyl-sn-glycerol 3-phosphate  (cytosol_0)
   Genes: FNEB6-bin-2.genome.CDS.3487 or FNEB6-bin-2.genome.CDS.3385 or FNEB6-bin-2.genome.CDS.3433

220. CDP-diacylglycerol synthetase (n-C18:1), EC 2.7.7.41
   CTP + 1,2-dioctadec-11-enoyl-sn-glycerol 3-phosphate <=> PPi + H+ + CDP-1,2-dioctadec-11-enoylglycerol  (cytosol_0)
   Genes: FNEB6-bin-2.genome.CDS.2968

221. 11-methyl-trans-dodec-2-enoyl-ACP:NAD+ oxidoreductase (A-specific), EC 1.3.1.0
   NADH + H+ + 11-methyl-trans-dodec-2-enoyl-ACP => NAD + 11-methyl-dodecanoyl-ACP  (cytosol_0)
   Genes: FNEB6-bin-2.genome.CDS.3217

222. 11-methyl-dodecanoyl-ACP:malonyl-[acyl-carrier-protein] C-acyltransferase (decarboxylating), EC 2.3.1.0
   Malonyl-acyl-carrierprotein- + 11-methyl-dodecanoyl-ACP => CO2 + ACP + 13-methyl-3-oxo-tetra-decanoyl-ACP  (cytosol_0)
   Genes: (FNEB6-bin-2.genome.CDS.3527) and (FNEB6-bin-2.genome.CDS.3525)

223. 13-methyl-3-oxo-tetra-decanoyl-ACP:NADP+ oxidoreductase, EC 1.1.1.0
   NADPH + H+ + 13-methyl-3-oxo-tetra-decanoyl-ACP <=> NADP + 13-methyl-3-hydroxy-tetra-decanoyl-ACP  (cytosol_0)
   Genes: FNEB6-bin-2.genome.CDS.3074 or FNEB6-bin-2.genome.CDS.2826 or FNEB6-bin-2.genome.CDS.2879 or FNEB6-bin-2.genome.CDS.2343 or FNEB6-bin-2.genome.CDS.3341 or FNEB6-bin-2.genome.CDS.2894 or FNEB6-bin-2.genome.CDS.2818 or FNEB6-bin-2.genome.CDS.2170 or FNEB6-bin-2.genome.CDS.3216

224. 2-Acetolactate methylmutase, EC 5.4.99.3
   ALCTT <=> 2-Oxo-3-hydroxyisovalerate  (cytosol_0)
   Genes: FNEB6-bin-2.genome.CDS.2954

225. ATP:erythritol 4-phosphotransferase, EC 2.7.1.27
   ATP + Phycite <=> ADP + D-Erythritol 4-phosphate  (cytosol_0)
   Genes: FNEB6-bin-2.genome.CDS.3785

226. 3-Oxooctodecanoyl-ACP:malonyl-[acyl-carrier-protein] C-acyltransferase (decarboxylating), EC 2.3.1.0
   hexadecanoyl-acp + Malonyl-acyl-carrierprotein- => CO2 + ACP + 3-Oxooctodecanoyl-ACP  (cytosol_0)
   Genes: (FNEB6-bin-2.genome.CDS.3525) and (FNEB6-bin-2.genome.CDS.3527)

227. 3-Hydroxyoctodecanoyl-ACP:NADP+ oxidoreductase, EC 1.1.1.0
   NADPH + H+ + 3-Oxooctodecanoyl-ACP <=> NADP + 3-Hydroxyoctodecanoyl-ACP  (cytosol_0)
   Genes: FNEB6-bin-2.genome.CDS.2818 or FNEB6-bin-2.genome.CDS.2170 or FNEB6-bin-2.genome.CDS.3216 or FNEB6-bin-2.genome.CDS.2343 or FNEB6-bin-2.genome.CDS.3341 or FNEB6-bin-2.genome.CDS.2894 or FNEB6-bin-2.genome.CDS.2826 or FNEB6-bin-2.genome.CDS.2879 or FNEB6-bin-2.genome.CDS.3074

228. isopentadecanoyl-lipoteichoic acid synthesis (n=24), linked, N-acetylglucosamine substituted, EC 2.7.8.-
   24 UDP-N-acetylglucosamine + Isopentadecanoyllipoteichoic acid (n=24), linked, unsubstituted <=> 24 UDP + Isopentadecanoyllipoteichoic acid (n=24), linked, N-acetyl-D-glucosamine  (cytosol_0)
   Genes: FNEB6-bin-2.genome.CDS.3698

229. rxn04132
   H2O + 5-Hydroxyisourate => CO2 + H+ + (R)-Allantoin  (cytosol_0)
   Genes: unknown gene

230. Se-Adenosylselenohomocysteine hydrolase, EC 3.3.1.1
   H2O + Se-Adenosylselenohomocysteine <=> Adenosine + Selenohomocysteine  (cytosol_0)
   Genes: FNEB6-bin-2.genome.CDS.3774

231. Lysophospholipase L2 (2-acylglycerophosphoethanolamine, n-C14:1), EC 3.1.1.5
   H2O + 2-Acyl-sn-glycero-3-phosphoethanolamine tetradec-7-enoyl => H+ + Glycerophosphoethanolamine + tetradecenoate  (cytosol_0)
   Genes: FNEB6-bin-2.genome.CDS.2034

232. NAD+:peptide-diphthamide N-(ADP-D-ribosyl)transferase, EC 2.4.2.36
   NAD + Diphthamide <=> H+ + Nicotinamide + EF-2 N-(ADP-D-ribosyl)diphthamide  (cytosol_0)
   Genes: FNEB6-bin-2.genome.CDS.2687

233. 10-methyl-trans-dodec-2-enoyl-ACP:NAD+ oxidoreductase (A-specific), EC 1.3.1.0
   NADH + H+ + 10-methyl-trans-dodec-2-enoyl-ACP => NAD + 10-methyl-dodecanoyl-ACP  (cytosol_0)
   Genes: FNEB6-bin-2.genome.CDS.3217

234. 10-methyl-dodecanoyl-ACP:malonyl-[acyl-carrier-protein] C-acyltransferase (decarboxylating), EC 2.3.1.0
   Malonyl-acyl-carrierprotein- + 10-methyl-dodecanoyl-ACP => CO2 + ACP + 12-methyl-3-oxo-tetra-decanoyl-ACP  (cytosol_0)
   Genes: (FNEB6-bin-2.genome.CDS.3525) and (FNEB6-bin-2.genome.CDS.3527)

235. 12-methyl-3-oxo-tetra-decanoyl-ACP:NADP+ oxidoreductase, EC 1.1.1.0
   NADPH + H+ + 12-methyl-3-oxo-tetra-decanoyl-ACP <=> NADP + 12-methyl-3-hydroxy-tetra-decanoyl-ACP  (cytosol_0)
   Genes: FNEB6-bin-2.genome.CDS.3216 or FNEB6-bin-2.genome.CDS.2170 or FNEB6-bin-2.genome.CDS.2818 or FNEB6-bin-2.genome.CDS.2894 or FNEB6-bin-2.genome.CDS.3341 or FNEB6-bin-2.genome.CDS.2343 or FNEB6-bin-2.genome.CDS.2879 or FNEB6-bin-2.genome.CDS.2826 or FNEB6-bin-2.genome.CDS.3074

236. isoheptadecanoyl-lipoteichoic acid synthesis (n=24), linked, N-acetylglucosamine substituted, EC 2.7.8.-
   24 UDP-N-acetylglucosamine + Isoheptadecanoyllipoteichoic acid (n=24), linked, unsubstituted <=> 24 UDP + Isoheptadecanoyllipoteichoic acid (n=24), linked, N-acetyl-D-glucosamine  (cytosol_0)
   Genes: FNEB6-bin-2.genome.CDS.3698

237. FACOAL140(ISO), EC 6.2.1.3
   ATP + CoA + fa1 => PPi + AMP + fa1coa  (cytosol_0)
   Genes: FNEB6-bin-2.genome.CDS.3438

238. isotetradecanoyl-lipoteichoic acid synthesis (n=24), linked, glucose substituted, EC 2.4.1.52
   24 UDP-glucose + Isotetradecanoyllipoteichoic acid (n=24), linked, unsubstituted <=> 24 UDP + Isotetradecanoyllipoteichoic acid (n=24), linked, glucose substituted  (cytosol_0)
   Genes: FNEB6-bin-2.genome.CDS.3441

239. 1-octadecanoyl-sn-glycerol 3-phosphate O-acyltransferase (n-C18:0), EC 2.3.1.51
   2 H+ + Octadecanoyl-ACP + 1-octadecanoyl-sn-glycerol 3-phosphate => ACP + 1,2-dioctadecanoyl-sn-glycerol 3-phosphate  (cytosol_0)
   Genes: FNEB6-bin-2.genome.CDS.3487 or FNEB6-bin-2.genome.CDS.3385 or FNEB6-bin-2.genome.CDS.3433

240. 1-hexadec-7-enoyl-sn-glycerol 3-phosphate O-acyltransferase (n-C16:1), EC 2.3.1.51
   H+ + Hexadecenoyl-ACP + 1-hexadec-9-enoyl-sn-glycerol 3-phosphate => ACP + 1,2-dihexadec-9-enoyl-sn-glycerol 3-phosphate  (cytosol_0)
   Genes: FNEB6-bin-2.genome.CDS.3433 or FNEB6-bin-2.genome.CDS.3385 or FNEB6-bin-2.genome.CDS.3487

241. CDP-diacylglycerol synthetase (n-C16:1), EC 2.7.7.41
   CTP + 1,2-dihexadec-9-enoyl-sn-glycerol 3-phosphate <=> PPi + H+ + CDP-1,2-dihexadec-9-enoylglycerol  (cytosol_0)
   Genes: FNEB6-bin-2.genome.CDS.2968

242. 9-methyl-trans-dec-2-enoyl-ACP:NAD+ oxidoreductase (A-specific), EC 1.3.1.0
   NADH + H+ + 9-methyl-trans-dec-2-enoyl-ACP => NAD + 9-methyl-decanoyl-ACP  (cytosol_0)
   Genes: FNEB6-bin-2.genome.CDS.3217

243. 9-methyl-decanoyl-ACP:malonyl-[acyl-carrier-protein] C-acyltransferase (decarboxylating), EC 2.3.1.0
   Malonyl-acyl-carrierprotein- + 9-methyl-decanoyl-ACP => CO2 + ACP + 11-methyl-3-oxo-dodecanoyl-ACP  (cytosol_0)
   Genes: (FNEB6-bin-2.genome.CDS.3527) and (FNEB6-bin-2.genome.CDS.3525)

244. 11-methyl-3-oxo-dodecanoyl-ACP:NADP+ oxidoreductase, EC 1.1.1.0
   NADPH + H+ + 11-methyl-3-oxo-dodecanoyl-ACP <=> NADP + 11-methyl-3-hydroxy-dodecanoyl-ACP  (cytosol_0)
   Genes: FNEB6-bin-2.genome.CDS.2826 or FNEB6-bin-2.genome.CDS.2879 or FNEB6-bin-2.genome.CDS.3074 or FNEB6-bin-2.genome.CDS.3216 or FNEB6-bin-2.genome.CDS.2818 or FNEB6-bin-2.genome.CDS.2170 or FNEB6-bin-2.genome.CDS.2894 or FNEB6-bin-2.genome.CDS.2343 or FNEB6-bin-2.genome.CDS.3341

245. PPTT, EC 2.5.1.-, 2.5.1.33
   Isopentenyldiphosphate + pendp => PPi + H+ + all-trans-Hexaprenyl diphosphate  (cytosol_0)
   Genes: FNEB6-bin-2.genome.CDS.2041

246. trans-hexaprenyltranstransferase, EC 2.5.1.-, 2.5.1.30
   Isopentenyldiphosphate + all-trans-Hexaprenyl diphosphate => PPi + H+ + all-trans-Heptaprenyl diphosphate  (cytosol_0)
   Genes: FNEB6-bin-2.genome.CDS.2041

247. rxn12008, EC 2.5.1.-
   Isopentenyldiphosphate + all-trans-Heptaprenyl diphosphate => PPi + H+ + Farnesylfarnesylgeraniol  (cytosol_0)
   Genes: FNEB6-bin-2.genome.CDS.2041

248. E octaprenyl diphosphate isopentenyl diphosphate octaprenyltranstransferase, EC 2.5.1.-, 2.5.1.84, 2.5.1.85
   Isopentenyldiphosphate + Farnesylfarnesylgeraniol => PPi + H+ + Solanesyl diphosphate  (cytosol_0)
   Genes: FNEB6-bin-2.genome.CDS.2041

249. 4-methyl-trans-pent-2-enoyl-ACP:NAD+ oxidoreductase (A-specific), EC 1.3.1.0
   NADH + H+ + 4-methyl-trans-pent-2-enoyl-ACP => NAD + 4-methyl-pentanoyl-ACP  (cytosol_0)
   Genes: FNEB6-bin-2.genome.CDS.3217

250. 4-methyl-pentanoyl-ACP:malonyl-[acyl-carrier-protein] C-acyltransferase (decarboxylating), EC 2.3.1.0
   Malonyl-acyl-carrierprotein- + 4-methyl-pentanoyl-ACP => CO2 + ACP + 6-methyl-3-oxo-heptanoyl-ACP  (cytosol_0)
   Genes: (FNEB6-bin-2.genome.CDS.3527) and (FNEB6-bin-2.genome.CDS.3525)

251. 6-methyl-3-oxo-heptanoyl-ACP:NADP+ oxidoreductase, EC 1.1.1.0
   NADPH + H+ + 6-methyl-3-oxo-heptanoyl-ACP <=> NADP + 6-methyl-3-hydroxy-heptanoyl-ACP  (cytosol_0)
   Genes: FNEB6-bin-2.genome.CDS.2879 or FNEB6-bin-2.genome.CDS.2826 or FNEB6-bin-2.genome.CDS.3074 or FNEB6-bin-2.genome.CDS.2170 or FNEB6-bin-2.genome.CDS.2818 or FNEB6-bin-2.genome.CDS.3216 or FNEB6-bin-2.genome.CDS.3341 or FNEB6-bin-2.genome.CDS.2343 or FNEB6-bin-2.genome.CDS.2894

252. 12-methyl-trans-tridec-2-enoyl-ACP:NAD+ oxidoreductase (A-specific), EC 1.3.1.0
   NADH + H+ + 12-methyl-trans-tridec-2-enoyl-ACP => NAD + 12-methyl-tridecanoyl-ACP  (cytosol_0)
   Genes: FNEB6-bin-2.genome.CDS.3217

253. 12-methyl-tridecanoyl-ACP:malonyl-[acyl-carrier-protein] C-acyltransferase (decarboxylating), EC 2.3.1.0
   Malonyl-acyl-carrierprotein- + 12-methyl-tridecanoyl-ACP => CO2 + ACP + 14-methyl-3-oxo-pentadecanoyl-ACP  (cytosol_0)
   Genes: (FNEB6-bin-2.genome.CDS.3527) and (FNEB6-bin-2.genome.CDS.3525)

254. 14-methyl-3-oxo-pentadecanoyl-ACP:NADP+ oxidoreductase, EC 1.1.1.0
   NADPH + H+ + 14-methyl-3-oxo-pentadecanoyl-ACP <=> NADP + 14-methyl-3-hydroxy-pentadecanoyl-ACP  (cytosol_0)
   Genes: FNEB6-bin-2.genome.CDS.2826 or FNEB6-bin-2.genome.CDS.2879 or FNEB6-bin-2.genome.CDS.3074 or FNEB6-bin-2.genome.CDS.3216 or FNEB6-bin-2.genome.CDS.2818 or FNEB6-bin-2.genome.CDS.2170 or FNEB6-bin-2.genome.CDS.2894 or FNEB6-bin-2.genome.CDS.2343 or FNEB6-bin-2.genome.CDS.3341

255. [Protein]-L-serine epimerase, EC 5.1.1.16
   Protein serine <=> [Protein]-D-serine  (cytosol_0)
   Genes: FNEB6-bin-2.genome.CDS.3791

256. FACOAL170(ISO), EC 6.2.1.3
   ATP + CoA + fa11 => PPi + AMP + fa11coa  (cytosol_0)
   Genes: FNEB6-bin-2.genome.CDS.3438

257. cyclic 2,3-diphosphoglycerate synthase, EC 4.6.1.-
   ATP + DPG <=> ADP + Phosphate + H+ + cDPG  (cytosol_0)
   Genes: FNEB6-bin-2.genome.CDS.2410

258. 4-Aminobenzoate carboxy-lyase, EC 4.1.1.24
   H+ + ABEE <=> CO2 + Aniline  (cytosol_0)
   Genes: FNEB6-bin-2.genome.CDS.2881

259. 2-Aminobenzoate carboxy-lyase, EC 4.1.1.24
   H+ + Anthranilate <=> CO2 + Aniline  (cytosol_0)
   Genes: FNEB6-bin-2.genome.CDS.2881

260. Lysophospholipase L1 (2-acylglycerophosphoethanolamine, n-C18:0) (periplasm), EC 3.1.1.5
   H2O + H+ + L-2-Lysophosphatidylethanolamine => Glycerophosphoethanolamine + ocdca  (cytosol_0)
   Genes: FNEB6-bin-2.genome.CDS.2034

261. Acetyl-CoA:chloramphenicol O3-acetyltransferase, EC 2.3.1.28
   Acetyl-CoA + Chloramphenicol <=> CoA + Chloramphenicol 3-acetate  (cytosol_0)
   Genes: FNEB6-bin-2.genome.CDS.3597

262. isohexadecanoyl-lipoteichoic acid synthesis (n=24), linked, glucose substituted, EC 2.4.1.52
   24 UDP-glucose + Isohexadecanoyllipoteichoic acid (n=24), linked, unsubstituted <=> 24 UDP + Isohexadecanoyllipoteichoic acid (n=24), linked, glucose substituted  (cytosol_0)
   Genes: FNEB6-bin-2.genome.CDS.3441

263. Lysolecithin 2,3-acylmutase, EC 5.4.1.1
   3-Lysolecithin <=> 2-Lysolecithin  (cytosol_0)
   Genes: FNEB6-bin-2.genome.CDS.2642

264. 14-methyl-trans-hexa-dec-2-enoyl-ACP:NAD+ oxidoreductase (A-specific), EC 1.3.1.0
   NADH + H+ + 14-methyl-trans-hexa-dec-2-enoyl-ACP => NAD + 14-methyl-hexa-decanoyl-ACP  (cytosol_0)
   Genes: FNEB6-bin-2.genome.CDS.3217

265. isoheptadecanoyl-lipoteichoic acid synthesis (n=24), linked, glucose substituted, EC 2.4.1.52
   24 UDP-glucose + Isoheptadecanoyllipoteichoic acid (n=24), linked, unsubstituted <=> 24 UDP + Isoheptadecanoyllipoteichoic acid (n=24), linked, glucose substituted  (cytosol_0)
   Genes: FNEB6-bin-2.genome.CDS.3441

266. stearoyl-lipoteichoic acid synthesis (n=24), linked, N-acetylglucosamine substituted, EC 2.7.8.-
   24 UDP-N-acetylglucosamine + Stearoyllipoteichoic acid (n=24), linked, unsubstituted <=> 24 UDP + Stearoyllipoteichoic acid (n=24), linked, N-acetyl-D-glucosamine  (cytosol_0)
   Genes: FNEB6-bin-2.genome.CDS.3698

267. FACOAL150(ISO), EC 6.2.1.3
   ATP + CoA + fa3 => PPi + AMP + fa3coa  (cytosol_0)
   Genes: FNEB6-bin-2.genome.CDS.3438

268. 3-Hydroxy-2-methylpropanoate:NAD+ oxidoreductase, EC 1.1.1.31
   NAD + 3-Hydroxyisobutyrate <=> NADH + H+ + 3-Oxo-2-methylpropanoate  (cytosol_0)
   Genes: FNEB6-bin-2.genome.CDS.3450

269. 2-Methyl-3-oxopropanoate:NAD+ oxidoreductase (CoA-propanoylating), EC 1.2.1.27
   NAD + CoA + 3-Oxo-2-methylpropanoate <=> NADH + CO2 + Propionyl-CoA  (cytosol_0)
   Genes: FNEB6-bin-2.genome.CDS.2859

270. Dihydrolipoamide:NAD+ oxidoreductase, EC 1.8.1.4
   NAD + Dihydrolipoamide <=> NADH + H+ + Lipoamide  (cytosol_0)
   Genes: FNEB6-bin-2.genome.CDS.3376

271. isohexadecanoyl-lipoteichoic acid synthesis (n=24), linked, N-acetylglucosamine substituted, EC 2.7.8.-
   24 UDP-N-acetylglucosamine + Isohexadecanoyllipoteichoic acid (n=24), linked, unsubstituted <=> 24 UDP + Isohexadecanoyllipoteichoic acid (n=24), linked, N-acetyl-D-glucosamine  (cytosol_0)
   Genes: FNEB6-bin-2.genome.CDS.3698

272. Lysophospholipase L2 (2-acylglycerophosphotidate, n-C14:1), EC 3.1.1.5
   H2O + 2-tetradec-7-enoyl-sn-glycerol 3-phosphate => 2 H+ + Glycerol-3-phosphate + tetradecenoate  (cytosol_0)
   Genes: FNEB6-bin-2.genome.CDS.2034

273. 4-methyl-trans-hex-2-enoyl-ACP:NAD+ oxidoreductase (A-specific), EC 1.3.1.0
   NADH + H+ + 4-methyl-trans-hex-2-enoyl-ACP => NAD + 4-methyl-hexanoyl-ACP  (cytosol_0)
   Genes: FNEB6-bin-2.genome.CDS.3217

274. 4-methyl-hexanoyl-ACP:malonyl-[acyl-carrier-protein] C-acyltransferase (decarboxylating), EC 2.3.1.0
   Malonyl-acyl-carrierprotein- + 4-methyl-hexanoyl-ACP => CO2 + ACP + 6-methyl-3-oxo-octanoyl-ACP  (cytosol_0)
   Genes: (FNEB6-bin-2.genome.CDS.3527) and (FNEB6-bin-2.genome.CDS.3525)

275. 6-methyl-3-oxo-octanoyl-ACP:NADP+ oxidoreductase, EC 1.1.1.0
   NADPH + H+ + 6-methyl-3-oxo-octanoyl-ACP <=> NADP + 6-methyl-3-hydroxy-octanoyl-ACP  (cytosol_0)
   Genes: FNEB6-bin-2.genome.CDS.3074 or FNEB6-bin-2.genome.CDS.2826 or FNEB6-bin-2.genome.CDS.2879 or FNEB6-bin-2.genome.CDS.2894 or FNEB6-bin-2.genome.CDS.2343 or FNEB6-bin-2.genome.CDS.3341 or FNEB6-bin-2.genome.CDS.3216 or FNEB6-bin-2.genome.CDS.2818 or FNEB6-bin-2.genome.CDS.2170

276. R tartrate carboxy lyase D glycerate forming, EC 4.1.1.73
   H+ + Tartrate => CO2 + Glycerate  (cytosol_0)
   Genes: FNEB6-bin-2.genome.CDS.3403

277. 8-methyl-trans-non-2-enoyl-ACP:NAD+ oxidoreductase (A-specific), EC 1.3.1.0
   NADH + H+ + 8-methyl-trans-non-2-enoyl-ACP => NAD + 8-methyl-nonanoyl-ACP  (cytosol_0)
   Genes: FNEB6-bin-2.genome.CDS.3217

278. 8-methyl-nonanoyl-ACP:malonyl-[acyl-carrier-protein] C-acyltransferase (decarboxylating), EC 2.3.1.0
   Malonyl-acyl-carrierprotein- + 8-methyl-nonanoyl-ACP => CO2 + ACP + 10-methyl-3-oxo-undecanoyl-ACP  (cytosol_0)
   Genes: (FNEB6-bin-2.genome.CDS.3527) and (FNEB6-bin-2.genome.CDS.3525)

279. 10-methyl-3-oxo-undecanoyl-ACP:NADP+ oxidoreductase, EC 1.1.1.0
   NADPH + H+ + 10-methyl-3-oxo-undecanoyl-ACP <=> NADP + 10-methyl-3-hydroxy-undecanoyl-ACP  (cytosol_0)
   Genes: FNEB6-bin-2.genome.CDS.2343 or FNEB6-bin-2.genome.CDS.3341 or FNEB6-bin-2.genome.CDS.2894 or FNEB6-bin-2.genome.CDS.2818 or FNEB6-bin-2.genome.CDS.2170 or FNEB6-bin-2.genome.CDS.3216 or FNEB6-bin-2.genome.CDS.3074 or FNEB6-bin-2.genome.CDS.2826 or FNEB6-bin-2.genome.CDS.2879

280. Undecaprenyl-diphospho-N-acetylmuramoyl-(N-acetylglucosamine)-, EC 6.3.1.2
   ATP + NH3 + Undecaprenyl-diphospho-N-acetylmuramoyl--N-acetylglucosamine-L-ala-D-glu-meso-2-6-diaminopimeloyl-D-ala-D-ala => ADP + Phosphate + H+ + Undecaprenyl-diphospho-N-acetylmuramoyl-(N-acetylglucosamine)-L-alanyl-D-glutaminyl-meso-2,6-diaminopimeloyl-D-alanyl-D-alanine  (cytosol_0)
   Genes: FNEB6-bin-2.genome.CDS.3567 or FNEB6-bin-2.genome.CDS.3390

281. rxn03931, EC 3.7.1.-
   H2O + DKDI => H+ + DKH  (cytosol_0)
   Genes: FNEB6-bin-2.genome.CDS.2857

282. ATP:5-dehydro-2-deoxy-D-gluconate 6-phosphotransferase
   ATP + DKH <=> ADP + H+ + DKHP  (cytosol_0)
   Genes: FNEB6-bin-2.genome.CDS.2858

283. adenylate kinase (Inorganic triphosphate)
   AMP + Triphosphate <=> ADP + PPi  (cytosol_0)
   Genes: FNEB6-bin-2.genome.CDS.2629

284. rxn04133
   H2O + 5-Hydroxyisourate => CO2 + H+ + Allantoin  (cytosol_0)
   Genes: unknown gene

285. S Adenosyl L methionine unsaturated phospholipid methyltransferase methenylating, EC 2.1.1.16
   S-Adenosyl-L-methionine + Phospholipid olefinic fatty acid <=> S-Adenosyl-homocysteine + H+ + Phospholipid methylene fatty acid  (cytosol_0)
   Genes: FNEB6-bin-2.genome.CDS.2056

286. stearoyl-lipoteichoic acid synthesis (n=24), linked, glucose substituted, EC 2.4.1.52
   24 UDP-glucose + Stearoyllipoteichoic acid (n=24), linked, unsubstituted <=> 24 UDP + Stearoyllipoteichoic acid (n=24), linked, glucose substituted  (cytosol_0)
   Genes: FNEB6-bin-2.genome.CDS.3441

287. myristoyl-lipoteichoic acid synthesis (n=24), linked, N-acetylglucosamine substituted, EC 2.7.8.-
   24 UDP-N-acetylglucosamine + Myristoyllipoteichoic acid (n=24), linked, unsubstituted <=> 24 UDP + Myristoyllipoteichoic acid (n=24), linked, N-acetyl-D-glucosamine  (cytosol_0)
   Genes: FNEB6-bin-2.genome.CDS.3698

288. Cystathionine L-homocysteine-lyase (deaminating), EC 4.4.1.8
   H2O + Cystathionine => NH3 + Pyruvate + Homocysteine  (cytosol_0)
   Genes: FNEB6-bin-2.genome.CDS.2753

289. trans-Octodec-2-enoyl-ACP:NAD+ oxidoreductase (A-specific), EC 1.3.1.0
   NADH + H+ + trans-Octodec-2-enoyl-ACP => NAD + Octodecanoyl-ACP  (cytosol_0)
   Genes: FNEB6-bin-2.genome.CDS.3217

290. 2-Methylpropanoyl-CoA:oxygen 2,3-oxidoreductase, EC 1.3.99.2
   O2 + 2 Isobutyryl-CoA => 2 H2O + 2 Methacrylyl-CoA  (cytosol_0)
   Genes: FNEB6-bin-2.genome.CDS.2503 or FNEB6-bin-2.genome.CDS.3342

291. isotetradecanoyl-lipoteichoic acid synthesis (n=24), linked, N-acetylglucosamine substituted, EC 2.7.8.-
   24 UDP-N-acetylglucosamine + Isotetradecanoyllipoteichoic acid (n=24), linked, unsubstituted <=> 24 UDP + Isotetradecanoyllipoteichoic acid (n=24), linked, N-acetyl-D-glucosamine  (cytosol_0)
   Genes: FNEB6-bin-2.genome.CDS.3698

292. 5-methyl-trans-hex-2-enoyl-ACP:NAD+ oxidoreductase (A-specific), EC 1.3.1.0
   NADH + H+ + 5-methyl-trans-hex-2-enoyl-ACP => NAD + 5-methyl-hexanoyl-ACP  (cytosol_0)
   Genes: FNEB6-bin-2.genome.CDS.3217

293. 5-methyl-hexanoyl-ACP:malonyl-[acyl-carrier-protein] C-acyltransferase (decarboxylating), EC 2.3.1.0
   Malonyl-acyl-carrierprotein- + 5-methyl-hexanoyl-ACP => CO2 + ACP + 7-methyl-3-oxo-octanoyl-ACP  (cytosol_0)
   Genes: (FNEB6-bin-2.genome.CDS.3527) and (FNEB6-bin-2.genome.CDS.3525)

294. 7-methyl-3-oxo-octanoyl-ACP:NADP+ oxidoreductase, EC 1.1.1.0
   NADPH + H+ + 7-methyl-3-oxo-octanoyl-ACP <=> NADP + 7-methyl-3-hydroxy-octanoyl-ACP  (cytosol_0)
   Genes: FNEB6-bin-2.genome.CDS.2894 or FNEB6-bin-2.genome.CDS.3341 or FNEB6-bin-2.genome.CDS.2343 or FNEB6-bin-2.genome.CDS.3216 or FNEB6-bin-2.genome.CDS.2170 or FNEB6-bin-2.genome.CDS.2818 or FNEB6-bin-2.genome.CDS.3074 or FNEB6-bin-2.genome.CDS.2879 or FNEB6-bin-2.genome.CDS.2826

295. palmitoyl-1-acylglycerol-3-phosphate O-acyltransferase, EC 2.3.1.51
   Palmitoyl-CoA + 1-hexadecanoyl-sn-glycerol 3-phosphate => CoA + 1,2-dihexadecanoyl-sn-glycerol 3-phosphate  (cytosol_0)
   Genes: FNEB6-bin-2.genome.CDS.3487 or FNEB6-bin-2.genome.CDS.3433 or FNEB6-bin-2.genome.CDS.3385

296. Malonyl-CoA:anthranilate N-malonyltransferase, EC 2.3.1.113
   Malonyl-CoA + Anthranilate <=> CoA + N-Malonylanthranilate  (cytosol_0)
   Genes: FNEB6-bin-2.genome.CDS.2706

297. O3 acetyl L serine thiosulfate 2 amino 2 carboxyethyltransferase reducing L cysteine forming, EC 2.5.1.47, 2.5.1.49
   H2S2O3 + O-Acetyl-L-serine + trdrd => Acetate + H+ + Sulfite + L-Cysteine + trdox  (cytosol_0)
   Genes: FNEB6-bin-2.genome.CDS.2796

298. peptide-methionine:thioredoxin-disulfide S-oxidoreductase, EC 1.8.4.12
   H2O + trdox + Peptide-L-methionine <=> trdrd + Peptide-L-methionine (R)-S-oxide  (cytosol_0)
   Genes: FNEB6-bin-2.genome.CDS.2749

299. hydrogen peroxide reductase (thioredoxin), EC 1.11.1.-
   H2O2 + trdrd => 2 H2O + trdox  (cytosol_0)
   Genes: FNEB6-bin-2.genome.CDS.2345 or FNEB6-bin-2.genome.CDS.2370 or FNEB6-bin-2.genome.CDS.2209

300. biotin-carboxyl-carrier-protein:carbon-dioxide ligase (ADP-forming), EC 6.3.4.14
   ATP + H2CO3 + Holo-[carboxylase] <=> ADP + Phosphate + H+ + Carboxybiotin-carboxyl-carrier protein  (cytosol_0)
   Genes: (FNEB6-bin-2.genome.CDS.790) and (FNEB6-bin-2.genome.CDS.790)

301. Acetyl-CoA:carbon-dioxide ligase (ADP-forming), EC 6.4.1.2
   Acetyl-CoA + Carboxybiotin-carboxyl-carrier protein => Malonyl-CoA + Holo-[carboxylase]  (cytosol_0)
   Genes: (FNEB6-bin-2.genome.CDS.2699) and (FNEB6-bin-2.genome.CDS.2699)

302. NADH dehydrogenase (menaquinone-8 & 0 protons), EC 1.6.5.3
   NADH + H+ + Menaquinone 8 => NAD + Menaquinol 8  (cytosol_0)
   Genes: FNEB6-bin-2.genome.CDS.2017 or FNEB6-bin-2.genome.CDS.2429 or FNEB6-bin-2.genome.CDS.2011

303. fumarate reductase, EC 1.3.99.1
   Fumarate + Menaquinol 8 <=> Succinate + Menaquinone 8  (cytosol_0)
   Genes: ((FNEB6-bin-2.genome.CDS.2180)) or ((FNEB6-bin-2.genome.CDS.2179) and (FNEB6-bin-2.genome.CDS.2180))

304. fumarate reductase, EC 1.3.99.1
   Fumarate + 2-Demethylmenaquinol 8 <=> Succinate + 2-Demethylmenaquinone 8  (cytosol_0)
   Genes: ((FNEB6-bin-2.genome.CDS.2180)) or ((FNEB6-bin-2.genome.CDS.2180) and (FNEB6-bin-2.genome.CDS.2179))

305. quinone reductase, EC 1.6.5.2, 1.6.5.3
   NADH + H+ + 2-Demethylmenaquinone 8 => NAD + 2-Demethylmenaquinol 8  (cytosol_0)
   Genes: FNEB6-bin-2.genome.CDS.2011 or FNEB6-bin-2.genome.CDS.2017 or FNEB6-bin-2.genome.CDS.2429

306. dihydroorotic acid (menaquinone-8), EC 1.3.3.1
   S-Dihydroorotate + Menaquinone 8 => Orotate + Menaquinol 8  (cytosol_0)
   Genes: (FNEB6-bin-2.genome.CDS.3296) and (FNEB6-bin-2.genome.CDS.3295)

307. L-Lactate dehydrogenase (menaquinone), EC 1.1.2.3
   L-Lactate + Menaquinone 8 => Pyruvate + Menaquinol 8  (cytosol_0)
   Genes: FNEB6-bin-2.genome.CDS.3097